C5-Branched dibasic acid metabolism in Legionella micdadei
Subsystem of 451.12 (emmamglass/PATHGENN), a genome-scale metabolic model of Legionella micdadei. It holds 4 reactions and 5 genes.
The model file names no subsystems; reactions are grouped by the subsystem or pathway that their identifiers have in BiGG, VMH, KEGG or MetaCyc, so a group may be only a fragment of its pathway.
Identifiers like tmc:LMI_0901 are KEGG genes, often of other species, which seem to stand in for this genome's matching genes.

- L-Citramalyl-CoA ⇌ Pyruvate + Acetyl-CoA in the cytosol. (3S)-Citramalyl-Coa Pyruvate-Lyase (Acetyl-Coa-Forming) (EC 4.1.3.24, 4.1.3.25), encoded by tmc:LMI_0901.
- Itaconate + ATP + CoA ⇌ Itaconyl-CoA + ADP + Phosphate in the cytosol. Itaconate--CoA ligase (ADP-forming) (EC 6.2.1.5), encoded by tmc:LMI_0287 or tmc:LMI_0286.
- L-Citramalyl-CoA ⇌ H2O + Itaconyl-CoA in the cytosol. (3S)-Citramalyl-Coa Hydro-Lyase (Itaconyl-Coa-Forming) (EC 4.2.1.56), encoded by tmc:LMI_0900.
- Succinyl-CoA + Itaconate ⇌ Succinate + Itaconyl-CoA in the cytosol. Succinyl-CoA:citramalate CoA-transferase (EC 2.8.3.20, 2.8.3.7), encoded by tmc:LMI_0902.

Genes: tmc:LMI_0901, tmc:LMI_0287, tmc:LMI_0286, tmc:LMI_0900, tmc:LMI_0902